bin61.mdl (vicru93/Community-scale-metabolic-modelling-in-AD): D-Glutamine and D-glutamate metabolism
Organism: an organism or community that the file does not name
3 reactions and 6 genes.
The model file names no subsystems; reactions are grouped by the subsystem or pathway that their identifiers have in BiGG, VMH, KEGG or MetaCyc, so a group may be only a fragment of its pathway.

1. UDP-N-acetylmuramate:L-alanine ligase (ADP-forming) (rxn02286_c0), EC 6.3.2.8
   ATP + L-Alanine + UDP-MurNAc → ADP + Phosphate + H+ + UDP-N-acetylmuramoyl-L-alanine  (cytosol)
   Genes: bin61.fa_assembly.RAST.CDS.100_mRNA and bin61.fa_assembly.RAST.CDS.100

2. UDP-N-acetylmuramoyl-L-alanine:D-glutamate ligase(ADP-forming) (rxn02008_c0), EC 6.3.2.9
   ATP + D-Glutamate + UDP-N-acetylmuramoyl-L-alanine → ADP + Phosphate + H+ + UDP-N-acetylmuramoyl-L-alanyl-D-glutamate  (cytosol)
   Genes: bin61.fa_assembly.RAST.CDS.1314_mRNA and bin61.fa_assembly.RAST.CDS.1314

3. glutamate racemase (rxn00193_c0), EC 5.1.1.3
   L-Glutamate ⇌ D-Glutamate  (cytosol)
   Genes: bin61.fa_assembly.RAST.CDS.660_mRNA and bin61.fa_assembly.RAST.CDS.660